Transport Inner Membrane in an organism or community that the file does not name
Subsystem of iAPECO1_1312 (pascalaldo/bigg_models_data), a genome-scale metabolic model of an organism or community that the file does not name. It holds 10 reactions and 6 genes.

1. Tartrate facilitated transport periplasm (TARTRtpp)
   L-tartrate [periplasm] <=> L-tartrate [cytosol]

2. Phosphoenolpyruvate phosphate antiporter periplasm (PEPt6pp)
   Phosphoenolpyruvate [periplasm] + Phosphate [cytosol] => Phosphoenolpyruvate [cytosol] + Phosphate [periplasm]
   Genes: APECO1_3510

3. cellobiose transport via PEPPyr periplasm (CLBptspp)
   Phosphoenolpyruvate [cytosol] + Cellobiose [periplasm] => Cellobiose 6 phosphate [cytosol] + Pyruvate [cytosol]
   Genes: APECO1_652 and APECO1_653 and APECO1_654

4. Salicin transport via PEPPyr periplasm (SALCptspp)
   Salicin [periplasm] + Phosphoenolpyruvate [cytosol] => Salicin 6 phosphate [cytosol] + Pyruvate [cytosol]
   Genes: APECO1_652 and APECO1_653 and APECO1_654

5. Aminoimidazole riboside facilitated transport periplasm (AIRStpp)
   Aminoimidazole-riboside [periplasm] <=> Aminoimidazole-riboside [cytosol]

6. D Glycerate 2 phosphate phosphate antiporter periplasm (2PGt6pp)
   D-Glycerate-2-phosphate [periplasm] + Phosphate [cytosol] => D-Glycerate 2-phosphate [cytosol] + Phosphate [periplasm]
   Genes: APECO1_3510

7. L cystine uptake via ABC system periplasm (CYSIabcpp), EC 3.6.3.21
   ATP [cytosol] + H2O [cytosol] + L-Cystine [periplasm] => H+ [cytosol] + Phosphate [cytosol] + ADP [cytosol] + L-Cystine [cytosol]

8. 3 Phospho D glycerate phosphate antiporter periplasm (3PGt6pp)
   Phosphate [cytosol] + 3-Phospho-D-glycerate [periplasm] => 3-Phospho-D-glycerate [cytosol] + Phosphate [periplasm]
   Genes: APECO1_3510

9. Oxaloacetate transport via proton symport 2 H  periplasm (OAAt2_2pp)
   2 H+ [periplasm] + Oxaloacetate [periplasm] => 2 H+ [cytosol] + Oxaloacetate [cytosol]
   Genes: APECO1_2920

10. 4 hydroxyphenylacetate transport in via proton symport periplasm (4HOXPACt2pp)
   4-Hydroxyphenylacetate [periplasm] + H+ [periplasm] => H+ [cytosol] + 4-Hydroxyphenylacetate [cytosol]
   Genes: APECO1_4315

Genes: APECO1_3510, APECO1_2920, APECO1_4315, APECO1_652, APECO1_653, APECO1_654